Fructose and mannose metabolism - Xanthomonas citri subsp. citri Aw12879
KEGG pathway xci00051
Organism: Xanthomonas citri subsp. citri Aw12879 (Prokaryotes > Bacteria > other Gammaproteobacteria > Xanthomonas)
Derived from the reference map by orthology, which does not show that the pathway is active here.
Class: Metabolism > Carbohydrate metabolism

GDP-Man biosynthesis, Fru-6P => GDP-Man (module M01000, complete in this genome):
1. D-Fructose 6-phosphate <=> D-Mannose 6-phosphate. D-Mannose 6-phosphate <=> D-Fructose 6-phosphate (R00772, EC 5.3.1.8). Catalysed by mannose-1-phosphate guanylyltransferase / mannose-6-phosphate isomerase: xanB (XCAW_04280).
2. D-Mannose 6-phosphate <=> D-Mannose 1-phosphate (R01818, EC 5.4.2.8). Catalysed by phosphomannomutase / phosphoglucomutase: cpsG (XCAW_00367), xanA (XCAW_04279).
3. D-Mannose 1-phosphate => GDP-mannose. GTP + D-Mannose 1-phosphate <=> Diphosphate + GDP-mannose (R00885, EC 2.7.7.13). Catalysed by mannose-1-phosphate guanylyltransferase / mannose-6-phosphate isomerase: xanB.

Further reactions:
- D-Fructose => D-Fructose 6-phosphate. ATP + D-Fructose <=> ADP + D-Fructose 6-phosphate (R00760, EC 2.7.1.4). Catalysed by fructokinase: rbsK (XCAW_02768).
- D-Fructose 6-phosphate => D-Fructose 1,6-bisphosphate. ATP + D-Fructose 6-phosphate <=> ADP + D-Fructose 1,6-bisphosphate (R00756, EC 2.7.1.11). Catalysed by ATP-dependent phosphofructokinase / diphosphate-dependent phosphofructokinase: pfkA (XCAW_04132).
- D-Fructose 1,6-bisphosphate => D-Fructose 6-phosphate. D-Fructose 1,6-bisphosphate + H2O <=> D-Fructose 6-phosphate + Orthophosphate (R00762, EC 3.1.3.11). Catalysed by fructose-1,6-bisphosphatase I: fbp (XCAW_00513).
- D-Fructose 6-phosphate <=> D-Fructose 1,6-bisphosphate. Diphosphate + D-Fructose 6-phosphate <=> Orthophosphate + D-Fructose 1,6-bisphosphate (R00764, EC 2.7.1.90). Catalysed by ATP-dependent phosphofructokinase / diphosphate-dependent phosphofructokinase: pfkA.
- D-Fructose 1,6-bisphosphate <=> D-Glyceraldehyde 3-phosphate. D-Fructose 1,6-bisphosphate <=> Glycerone phosphate + D-Glyceraldehyde 3-phosphate (R01068, EC 4.1.2.13). Catalysed by fructose-bisphosphate aldolase, class I: XCAW_04037.
- D-Glyceraldehyde 3-phosphate <=> Glycerone phosphate (R01015, EC 5.3.1.1). Catalysed by triosephosphate isomerase (TIM): tpiA (XCAW_01470).
- D-Fructose 1-phosphate <=> Glycerone phosphate + D-Glyceraldehyde (R02568, EC 4.1.2.13). Catalysed by fructose-bisphosphate aldolase, class I: XCAW_04037.
- D-Fructose 1-phosphate => D-Fructose 1,6-bisphosphate. ATP + D-Fructose 1-phosphate <=> ADP + D-Fructose 1,6-bisphosphate (R13203, EC 2.7.1.56). Catalysed by 1-phosphofructokinase: fruK (XCAW_02178).
- D-Fructose => D-Fructose 1-phosphate. Protein N(pi)-phospho-L-histidine + D-Fructose <=> Protein histidine + D-Fructose 1-phosphate (R03232, EC 2.7.1.202). Catalysed by fructose PTS system EIIBC or EIIC component: fruA (XCAW_02179).
- D-Mannose => D-Mannose 6-phosphate. Protein N(pi)-phospho-L-histidine + D-Mannose <=> Protein histidine + D-Mannose 6-phosphate (R02630, EC 2.7.1.191). Catalysed by mannose PTS system EIIA component: manX (XCAW_03255).
- 1,4-beta-D-Mannan => D-Mannose. 1,4-beta-D-Mannan + (n-1) H2O <=> n D-Mannose (R01332, EC 3.2.1.78). Catalysed by mannan endo-1,4-beta-mannosidase: XCAW_02609.
- 2,4-Diketo-3-deoxy-L-fuconate => (S)-Lactate. 2,4-Diketo-3-deoxy-L-fuconate + H2O <=> (S)-Lactate + Pyruvate (R10691, EC 3.7.1.26). Catalysed by 2,4-didehydro-3-deoxy-L-rhamnonate hydrolase: mhpD (XCAW_00108).
- alpha-D-Glucose <=> D-Fructose (R00878, EC 5.3.1.5). Catalysed by xylose isomerase: xylA (XCAW_00070), xylA (XCAW_02290).
- L-Fuculose 1-phosphate => (S)-Lactaldehyde + Glycerone phosphate. L-Fuculose 1-phosphate <=> Glycerone phosphate + (S)-Lactaldehyde (R02262, EC 4.1.2.17). Catalysed by L-fuculose-phosphate aldolase: araD (XCAW_00053).
- D-Allose 6-phosphate <=> D-Allulose 6-phosphate (R09030, EC 5.3.1.6). Catalysed by ribose 5-phosphate isomerase B: rpiB (XCAW_00564).
- L-Fucose => L-Fucono-1,5-lactone. L-Fucose + NAD+ <=> L-Fucono-1,5-lactone + NADH + H+ (R08926, EC 1.1.1.122). Catalysed by D-threo-aldose 1-dehydrogenase: tas (XCAW_00111), tas (XCAW_00552).
- L-Fucono-1,5-lactone => L-Fuconate. L-Fucono-1,5-lactone + H2O <=> L-Fuconate (R10689, EC 3.1.1.120). Catalysed by L-fucono-1,5-lactonase: XCAW_00110.
- L-Fuconate => 2-Dehydro-3-deoxy-L-fuconate. L-Fuconate <=> 2-Dehydro-3-deoxy-L-fuconate + H2O (R03688, EC 4.2.1.68). Catalysed by L-fuconate dehydratase: XCAW_00107.
- 2-Dehydro-3-deoxy-L-fuconate => 2,4-Diketo-3-deoxy-L-fuconate. 2-Dehydro-3-deoxy-L-fuconate + NAD+ <=> 2,4-Diketo-3-deoxy-L-fuconate + NADH + H+ (R10690, EC 1.1.1.434). Catalysed by 2-dehydro-3-deoxy-L-fuconate 4-dehydrogenase: fabG (XCAW_00109).

Other genes on the map:
- XCAW_02767: N-acyl-D-glucosamine 2-epimerase [K29027; EC 5.3.1.7]
- XCAW_00106: Hypothetical Protein [K29028; EC 5.1.3.29]

Modules complete in this genome:
- GDP-Man biosynthesis, Fru-6P => GDP-Man (M01000)
